Lipopolysaccharide Biosynthesis / Recycling in an organism or community that the file does not name
Subsystem of AA7 (Toepfer-Lab/C7-maize-syncom), a genome-scale metabolic model of an organism or community that the file does not name. It holds 11 reactions and 5 genes.
The model file names no subsystems; reactions are grouped by the subsystem or pathway that their identifiers have in BiGG, VMH, KEGG or MetaCyc, so a group may be only a fragment of its pathway.

1. 3-deoxy -D-manno-octulosonic -acid 8-phosphate synthase, EC 2.5.1.55
   D-Arabinose 5-phosphate + H2O + Phosphoenolpyruvate → 3-Deoxy-D-manno-octulosonate 8-phosphate + Phosphate  (cytosol)
   Genes: WP_079226982.1

2. 3-deoxy-manno-octulosonate-8-phosphatase, EC 3.1.3.45
   H2O + 3-Deoxy-D-manno-octulosonate 8-phosphate → 3-Deoxy-D-manno-2-octulosonate + Phosphate  (cytosol)
   Genes: WP_079229601.1

3. 3-deoxy-manno-octulosonate cytidylyltransferase, EC 2.7.7.38
   CTP + 3-Deoxy-D-manno-2-octulosonate → CMP-3-deoxy-D-manno-octulosonate + Diphosphate  (cytosol)
   Genes: WP_079227045.1

4. 3-deoxy-D-manno-octulosonic acid transferase, EC 2.4.99.12
   CMP-3-deoxy-D-manno-octulosonate + 2,3,2'3'-Tetrakis(beta-hydroxymyristoyl)-D-glucosaminyl-1,6-beta-D-glucosamine 1,4'-bisphosphate → CMP + H+ + KDO-lipid IV(A)  (cytosol)

5. 3-deoxy-D-manno-octulosonic acid transferase, EC 2.4.99.13
   CMP-3-deoxy-D-manno-octulosonate + KDO-lipid IV(A) → CMP + H+ + KDO(2)-lipid IV(A)  (cytosol)

6. UDP-N-acetylglucosamine acyltransferase, EC 2.3.1.129
   (R)-3-Hydroxytetradecanoyl-[acyl-carrier protein] + UDP-N-acetyl-D-glucosamine ⇌ Acyl carrier protein + UDP-3-O-(3-hydroxytetradecanoyl)-N-acetylglucosamine  (cytosol)
   Genes: WP_008096410.1

7. UDP-3-O-acetylglucosamine deacetylase, EC 3.5.1.108
   H2O + UDP-3-O-(3-hydroxytetradecanoyl)-N-acetylglucosamine → Acetate + UDP-3-O-(3-hydroxytetradecanoyl)-D-glucosamine  (cytosol)

8. UDP-3-O-(3-hydroxymyristoyl)glucosamine acyltransferase, EC 2.3.1.191
   (R)-3-Hydroxytetradecanoyl-[acyl-carrier protein] + UDP-3-O-(3-hydroxytetradecanoyl)-D-glucosamine → Acyl carrier protein + H+ + UDP-2,3-bis(3-hydroxytetradecanoyl)glucosamine  (cytosol)

9. Lipid A disaccaride synthase, EC 2.4.1.182
   2,3-Bis(3-hydroxytetradecanoyl)-beta-D-glucosaminyl 1-phosphate + UDP-2,3-bis(3-hydroxytetradecanoyl)glucosamine → H+ + Lipid A Disaccharide + UDP  (cytosol)

10. Tetraacyldisaccharide 4'kinase, EC 2.7.1.130
   ATP + Lipid A Disaccharide → ADP + H+ + 2,3,2'3'-Tetrakis(beta-hydroxymyristoyl)-D-glucosaminyl-1,6-beta-D-glucosamine 1,4'-bisphosphate  (cytosol)

11. UDP-sugar hydrolase, EC 3.6.1.54
   H2O + UDP-2,3-bis(3-hydroxytetradecanoyl)glucosamine → 2 H+ + 2,3-Bis(3-hydroxytetradecanoyl)-beta-D-glucosaminyl 1-phosphate + UMP  (cytosol)
   Genes: WP_079229220.1

Genes: WP_079227045.1, WP_079229601.1, WP_079226982.1, WP_008096410.1, WP_079229220.1